One subsystem of C_acetobutylicum (DriesClose/Validation-PaRMMoSaHN), a genome-scale metabolic model of an organism or community that the file does not name: 5 reactions and 5 genes.

reaction | equation | compartment | EC | gene rule | PMID
Carbon-dioxide:ammonia ligase (ADP-forming,carbamate-phosphorylating) | H2O + CO2 + NH3 + 2 ATP => Phosphate + 3 H+ + 2 ADP + Carbamoylphosphate | cytosol | 6.3.4.16, 2.7.2.5 | BCPNCO_13450 | -
Carbamoyl-phosphate:L-ornithine carbamoyltransferase | Carbamoylphosphate + Ornithine => Phosphate + H+ + Citrulline | cytosol | 2.1.3.3 | BCPNCO_01810 | -
L-Citrulline:L-aspartate ligase (AMP-forming) | ATP + L-Aspartate + Citrulline => PPi + 2 H+ + AMP + L-Argininosuccinate | cytosol | 6.3.4.5 | BCPNCO_05150 | -
2-(Nomega-L-arginino)succinate arginine-lyase (fumarate-forming) | L-Argininosuccinate <=> Fumarate + L-Arginine | cytosol | 4.3.2.1 | BCPNCO_05155 | -
L-Arginine amidinohydrolase | H2O + L-Arginine => Ornithine + Urea | cytosol | 3.5.3.1 | BCPNCO_05560 | -

Genes: BCPNCO_13450, BCPNCO_05560, BCPNCO_05155, BCPNCO_01810, BCPNCO_05150

Subsystem: urea cycle